One subsystem of universe_gramneg (cdanielmachado/carveme), a genome-scale metabolic model of an organism or community that the file does not name: 4 reactions.
The model file names no subsystems; reactions are grouped by the subsystem or pathway that their identifiers have in BiGG, VMH, KEGG or MetaCyc, so a group may be only a fragment of its pathway.

1. Dihydrofolate reductase (NAD+), EC 1.5.1.3
   7,8-Dihydrofolate + H+ + NADH => NAD+ + 5,6,7,8-Tetrahydrofolate  (cytosol)

2. Glycine cleavage complex, EC 2.1.2.10
   S Aminomethyldihydrolipoylprotein CH6NS2X + 5,6,7,8-Tetrahydrofolate => Dihydrolipolprotein H2S2X + 5,10-Methylenetetrahydrofolate + Ammonium  (cytosol)

3. MRF
   Reduced ferredoxin + 3 H+ + 5,10-Methylenetetrahydrofolate => 5-Methyltetrahydrofolate + Oxidized ferredoxin  (cytosol)

4. FGFT_1
   N1-(5-Phospho-D-ribosyl)glycinamide + H2O + 5,10-Methenyltetrahydrofolate => N2-Formyl-N1-(5-phospho-D-ribosyl)glycinamide + 2 H+ + 5,6,7,8-Tetrahydrofolate  (cytosol)

Subsystem: One carbon pool by folate